One subsystem of EMBL GEMs Clostridium aceticum DSM 1496, a genome-scale metabolic model of Clostridium aceticum DSM 1496: 4 reactions.
The model file names no subsystems; reactions are grouped by the subsystem or pathway that their identifiers have in BiGG, VMH, KEGG or MetaCyc, so a group may be only a fragment of its pathway.

reaction | equation | compartment | EC | gene rule | PMID
FMNH2 dependent monooxygenase | Reduced FMN + O2 + Taurine → Aminoacetaldehyde + FMN + H+ + H2O + Sulfite | cytosol | - | - | -
Aminoacetaldehyde oxidation | Aminoacetaldehyde + H2O + NAD+ → Glycine + 2 H+ + NADH | cytosol | - | - | -
Thiosulfate Reductase | 2 Reduced glutathione + Thiosulfate ⇌ Oxidized glutathione + Hydrogen sulfide + Sulfite | cytosol | 2.8.1.3 | - | -
Metanesulfonate reductase  NADPH2 | 3 H2O + 3 NADP+ + Methanethiol ⇌ 4 H+ + Methanesulfonate + 3 NADPH | cytosol | 1.8.2.2 | - | -

Subsystem: Sulfur metabolism